beta-alanine biosynthesis II in an organism or community that the file does not name
Subsystem of bin_027 (David-Lee86/min-com-choc), a genome-scale metabolic model of an organism or community that the file does not name. It holds 6 reactions and 1 gene.

1. Propanoate:CoA ligase (AMP-forming) (PROPIONATE--COA-LIGASE-RXN)
   CoA + propanoate + ATP → propanoyl-CoA + diphosphate + AMP  (cytosol)

2. PROPCOASYN-RXN
   propanoyl-CoA + an oxidized electron-transfer flavoprotein + H+ → acryloyl-CoA + a reduced electron-transfer flavoprotein  (cytosol)

3. 3-Hydroxypropionyl-CoA hydro-lyase (RXN-6383)
   3-hydroxypropanoyl-CoA ⇌ acryloyl-CoA + H2O  (cytosol)

4. rxn02261 (RXN-6384)
   3-hydroxypropanoyl-CoA + H2O → H+ + 3-hydroxypropanoate + CoA  (cytosol)

5. 3-hydroxypropanoate:NAD+ oxidoreductase (3-HYDROXYPROPIONATE-DEHYDROGENASE-RXN)
   3-hydroxypropanoate + NAD+ ⇌ 3-oxopropanoate + NADH + H+  (cytosol)

6. L-Alanine:3-oxopropanoate aminotransferase (2.6.1.18-RXN)
   3-oxopropanoate + L-alanine ⇌ β-alanine + pyruvate  (cytosol)
   Genes: bin_027_contig35_45713_47044_+